Glycerophospholipid metabolism in Escherichia coli KTE221 (part 1 of 2)
Subsystem of AGORA2 Escherichia coli KTE221, a genome-scale metabolic model of Escherichia coli KTE221, version 2.01. It holds 203 reactions and 71 genes.

- 1-Alkenyl-2-acylglycerol + CDPcholine ⇌ Choline plasmalogen + CMP + H+ in the cytosol. CDPcholine:1-alkenyl-2-acylglycerol cholinephosphotransferase, encoded by WP_001297350.1.
- 1-alkyl-sn-glycerol 3-phosphate(1-) + Acetyl-CoA + H+ ⇌ 2-Acetyl-1-alkyl-sn-glycero-3-phosphate + CoA in the cytosol. Acetyl-CoA:1-alkyl-sn-glycero-3-phosphate 2-O-acetyltransferase, encoded by A17G_RS07915 or WP_000989414.1.
- 14-methyl-hexa-decanoyl-ACP + CoA ⇌ acyl carrier protein + fa12coa,Anteiso-C17:0 CoA Anteisoheptadecanoyl-CoA in the cytosol. 14-methyl-hexa-decanoyl-ACP[acyl-carrier-protein] transferase (EC 2.3.1.180), encoded by A17G_RS11795.
- 2-methylbutanoyl-CoA(4-) + acyl carrier protein ⇌ 2-methylbutanoyl-ACP,2-methylbutyryl-ACP + CoA in the cytosol. 2-methylbutanoyl-CoA[acyl-carrier-protein] transferase (EC 2.3.1.180), encoded by A17G_RS11795.
- 12-methyl-tetra-decanoyl-ACP + CoA ⇌ acyl carrier protein + fa4coa,Anteiso-C15:0 CoA Anteisopentadecanoyl-CoA in the cytosol. 12-methyl-tetra-decanoyl-ACP[acyl-carrier-protein] transferase (EC 2.3.1.180), encoded by A17G_RS11795.
- acyl carrier protein + isobutyryl-CoA(4-) ⇌ 2-methylpropionyl-ACP,isobutyryl-ACP + CoA in the cytosol. 2-methylpropionyl-CoA[acyl-carrier-protein] transferase (EC 2.3.1.180), encoded by A17G_RS11795.
- 14-methyl-pentadecanoyl-ACP + CoA ⇌ acyl carrier protein + fa6coa,Iso-C16:0 CoA Isohexadecanoyl-CoA in the cytosol. 14-methyl-pentadecanoyl-ACP[acyl-carrier-protein] transferase (EC 2.3.1.180), encoded by A17G_RS11795.
- 15-methyl-hexa-decanoyl-ACP + CoA ⇌ acyl carrier protein + fa11coa, Iso-C17:0 CoA Isoheptadecanoyl-CoA in the cytosol. 15-methyl-hexa-decanoyl-ACP[acyl-carrier-protein] transferase (EC 2.3.1.180), encoded by A17G_RS11795.
- 13-methyl-tetra-decanoyl-ACP + CoA ⇌ acyl carrier protein + fa3coa,Iso-C15:0 CoA Isopentadecanoyl-CoA in the cytosol. 13-methyl-tetra-decanoyl-ACP[acyl-carrier-protein] transferase (EC 2.3.1.180), encoded by A17G_RS11795.
- 12-methyl-tridecanoyl-ACP + CoA ⇌ acyl carrier protein + fa1coa,Iso-C14:0 CoA Isotetradecanoyl-CoA in the cytosol. 12-methyl-tridecanoyl-ACP[acyl-carrier-protein] transferase (EC 2.3.1.180), encoded by A17G_RS11795.
- acyl carrier protein + Isovaleryl-CoA ⇌ 3-methylbutanoyl-ACP,isovaleryl-ACP + CoA in the cytosol. 3-methylbutanoyl-CoA[acyl-carrier-protein] transferase (EC 2.3.1.180), encoded by A17G_RS11795.
- CoA + Palmitoyl-ACP (n-C16:0ACP) ⇌ acyl carrier protein + Palmitoyl-CoA (n-C16:0CoA) in the cytosol. hexadecanoyl-ACP[acyl-carrier-protein] transferase (EC 2.3.1.180), encoded by A17G_RS11795.
- CoA + Octadecanoyl-ACP (n-C18:0ACP) ⇌ acyl carrier protein + Stearoyl-CoA (n-C18:0CoA) in the cytosol. stearyl-ACP[acyl-carrier-protein] transferase (EC 2.3.1.180), encoded by A17G_RS11795.
- CoA + Myristoyl-ACP (n-C14:0ACP) ⇌ acyl carrier protein + Tetradecanoyl-CoA (n-C14:0CoA) in the cytosol. tetradecanoyl-ACP[acyl-carrier-protein] transferase (EC 2.3.1.180), encoded by A17G_RS11795.
- 1-tetradecanoyl-sn-glycerol 3-phosphate + Tetradecanoyl-CoA (n-C14:0CoA) → CoA + 1,2-ditetradecanoyl-sn-glycerol 3-phosphate in the cytosol. myristoyl-1-acylglycerol-3-phosphate O-acyltransferase (EC 2.3.1.51), encoded by WP_000965712.1 or A17G_RS01245.
- CTP + H+ + 1,2-ditetradecanoyl-sn-glycerol 3-phosphate → CDP-1,2-ditetradecanoylglycerol + Diphosphate in the cytosol. CDP-diacylglycerol synthetase (n-C14:0) (EC 2.7.7.41), encoded by A17G_RS22080 or WP_000922446.1 or A17G_RS09720.
- CDP-1,2-ditetradecanoylglycerol + H2O → CMP + 2 H+ + 1,2-ditetradecanoyl-sn-glycerol 3-phosphate in the cytosol. CDP-Diacylglycerol pyrophostatase (n-C14:0) (EC 3.6.1.26), encoded by A17G_RS18660.
- CDP-1,2-ditetradecanoylglycerol + Glycerol 3-phosphate → CMP + H+ + Phosphatidylglycerophosphate (ditetradecanoyl, n-C14:0) in the cytosol. Phosphatidylglycerol synthase (n-C14:0) (EC 2.7.8.5), encoded by A17G_RS09725 or A17G_RS07035 or WP_001160187.1.
- H2O + Phosphatidylglycerophosphate (ditetradecanoyl, n-C14:0) → Phosphatidylglycerol (ditetradecanoyl, n-C14:0) + phosphate in the cytosol. phosphatidylglycerol phosphate phosphatase (n-C14:0) (EC 3.1.3.27), encoded by (A17G_RS15270 or WP_000154044.1) or (WP_001256538.1 or A17G_RS11005).
- 2 Phosphatidylglycerol (ditetradecanoyl, n-C14:0) ⇌ cardiolipin (tetratetradecanoyl, n-C14:0) + Glycerol in the cytosol. myristoyl-cardiolipin synthase (EC 2.7.8.-), encoded by A17G_RS11145 or A17G_RS13345.
- 2 Phosphatidylglycerol (dihexadecanoyl, n-C16:0) ⇌ cardiolipin (tetrahexadecanoyl, n-C16:0) + Glycerol in the cytosol. palmitoyl-cardiolipin synthase (EC 2.7.8.-), encoded by A17G_RS11145 or A17G_RS13345.
- 2 Phosphatidylglycerol (dioctadecanoyl, n-C18:0) ⇌ cardiolipin (tetraoctadecanoyl, n-C18:0) + Glycerol in the cytosol. stearoyl-cardiolipin synthase (EC 2.7.8.-), encoded by A17G_RS11145 or A17G_RS13345.
- 2 Phosphatidylglycerol (12-methyl-tetradecanoyl, anteiso-C15) ⇌ cardiolipin (12-methyl-tetradecanoyl, anteiso-C15) + Glycerol in the cytosol. anteisopentadecanoyl-cardiolipin synthase (EC 2.7.8.-), encoded by A17G_RS11145 or A17G_RS13345.
- 2 Phosphatidylglycerol (14-methyl-hexadecanoyl, anteiso-C17) ⇌ cardiolipin (14-methyl-hexadecanoyl, anteiso-C17) + Glycerol in the cytosol. anteisoheptadecanoyl-cardiolipin synthase (EC 2.7.8.-), encoded by A17G_RS13345 or A17G_RS11145.
- 2 Phosphatidylglycerol (12-methyltridecanoyl, iso-C14) ⇌ cardiolipin (12-methyl-tridecanoyl, iso-C14) + Glycerol in the cytosol. isotetradecanoyl-cardiolipin synthase (EC 2.7.8.-), encoded by A17G_RS11145 or A17G_RS13345.
- 2 Phosphatidylglycerol (13-methyltetradecanoyl, iso-C15) ⇌ cardiolipin (13-methyl-tetradecanoyl, iso-C15) + Glycerol in the cytosol. isopentadecanoyl-cardiolipin synthase (EC 2.7.8.-), encoded by A17G_RS13345 or A17G_RS11145.
- 2 Phosphatidylglycerol (14-methylpentadecanoyl, iso-C16) ⇌ cardiolipin (14-methyl-pentadecanoyl, iso-C16) + Glycerol in the cytosol. isohexadecanoyl-cardiolipin synthase (EC 2.7.8.-), encoded by A17G_RS11145 or A17G_RS13345.
- 2 Phosphatidylglycerol (15-methyl-hexadecanoyl, iso-C17) ⇌ cardiolipin (15-methyl-hexadecanoyl, iso-C17) + Glycerol in the cytosol. isoheptadecanoyl-cardiolipin synthase (EC 2.7.8.-), encoded by A17G_RS13345 or A17G_RS11145.
- Glycerol + NAD+ → glycerone + H+ + NADH in the cytosol. Glycerol dehydrogenase (EC 1.1.1.6), encoded by (A17G_RS18525 or WP_000374004.1 or A17G_RS14210) or (A17G_RS18525 or WP_000374004.1 or A17G_RS14210).
- ATP + Glycerol → ADP + Glycerol 3-phosphate + H+ in the cytosol. Glycerol Kinase (EC 2.7.1.30), encoded by WP_000136788.1 or A17G_RS18620.
- Dodecanoyl-ACP (n-C12:0ACP) + Glycerol 3-phosphate → 1-acyl-sn-glycerol 3-phosphate(2-) + acyl carrier protein in the cytosol. glycerol-3-phosphate acyltransferase (C12:0) (EC 2.3.1.15), encoded by (A17G_RS17990 or WP_001272796.1) or (A17G_RS01020 and A17G_RS11805).
- 1-acyl-sn-glycerol 3-phosphate(2-) + Dodecanoyl-ACP (n-C12:0ACP) → acyl carrier protein + 1,2-didodecanoyl-sn-glycerol 3-phosphate in the cytosol. 1-tetradecanoyl-sn-glycerol 3-phosphate O-acyltransferase (n-C12:0) (EC 2.3.1.51), encoded by A17G_RS01245 or WP_000965712.1.
- CTP + H+ + 1,2-didodecanoyl-sn-glycerol 3-phosphate → CDP-1,2-didodecanoylglycerol + Diphosphate in the cytosol. CDP-diacylglycerol synthetase (n-C12:0) (EC 2.7.7.41), encoded by WP_000922446.1 or A17G_RS22080 or A17G_RS09720.
- CDP-1,2-didodecanoylglycerol + H2O → CMP + 2 H+ + 1,2-didodecanoyl-sn-glycerol 3-phosphate in the cytosol. CDP-Diacylglycerol pyrophostatase (n-C12:0) (EC 3.6.1.26), encoded by A17G_RS18660.
- CDP-1,2-didodecanoylglycerol + Glycerol 3-phosphate → CMP + H+ + Phosphatidylglycerophosphate (didodecanoyl, n-C12:0) in the cytosol. Phosphatidylglycerol synthase (n-C12:0) (EC 2.7.8.5), encoded by A17G_RS09725 or A17G_RS07035 or WP_001160187.1.
- H2O + Phosphatidylglycerophosphate (didodecanoyl, n-C12:0) → Phosphatidylglycerol (didodecanoyl, n-C12:0) + phosphate in the cytosol. phosphatidylglycerol phosphate phosphatase (n-C14:0) (EC 3.1.3.27), encoded by (A17G_RS15270 or WP_000154044.1) or (A17G_RS11005 or WP_001256538.1).
- CDP-1,2-didodecanoylglycerol + L-serine → CMP + H+ + phosphatidylserine (didodecanoyl, n-C12:0) in the cytosol. Phosphatidylserine syntase (n-C12:0) (EC 2.7.8.8), encoded by A17G_RS03695.
- H+ + phosphatidylserine (didodecanoyl, n-C12:0) → CO2 + phosphatidylethanolamine (didodecanoyl, n-C12:0) in the cytosol. Phosphatidylserine decarboxylase (n-C12:0) (EC 4.1.1.65), encoded by A17G_RS17385.
- 1-acyl-sn-glycerol 3-phosphate(2-) + H2O → laurate + Glycerol 3-phosphate + H+ in the cytosol. Lysophospholipase L1 (2-acylglycerophosphotidate, n-C12:0) (EC 3.1.1.5), encoded by WP_000487654.1 or A17G_RS19120.
- Glycerol 3-phosphate + Myristoyl-ACP (n-C14:0ACP) → 1-tetradecanoyl-sn-glycerol 3-phosphate + acyl carrier protein in the cytosol. glycerol-3-phosphate acyltransferase (C14:0) (EC 2.3.1.15), encoded by (WP_001272796.1 or A17G_RS17990) or (A17G_RS01020 and A17G_RS11805).
- 1-tetradecanoyl-sn-glycerol 3-phosphate + Myristoyl-ACP (n-C14:0ACP) → acyl carrier protein + 1,2-ditetradecanoyl-sn-glycerol 3-phosphate in the cytosol. 1-tetradecanoyl-sn-glycerol 3-phosphate O-acyltransferase (n-C14:0) (EC 2.3.1.51), encoded by A17G_RS01245 or WP_000965712.1.
- 1-tetradecanoyl-sn-glycerol 3-phosphate + H2O → Glycerol 3-phosphate + H+ + tetradecanoate (n-C14:0) in the cytosol. Lysophospholipase L1 (2-acylglycerophosphotidate, n-C14:0) (EC 3.1.1.5), encoded by A17G_RS19120 or WP_000487654.1.
- Glycerol 3-phosphate + cis-tetradec-7-enoyl-[acyl-carrier protein] (n-C14:1) → 1-tetradec-7-enoyl-sn-glycerol 3-phosphate + acyl carrier protein in the cytosol. glycerol-3-phosphate acyltransferase (C14:1) (EC 2.3.1.15), encoded by (A17G_RS17990 or WP_001272796.1) or (A17G_RS11805 and A17G_RS01020).
- 1-tetradec-7-enoyl-sn-glycerol 3-phosphate + cis-tetradec-7-enoyl-[acyl-carrier protein] (n-C14:1) → acyl carrier protein + 1,2-ditetradec-7-enoyl-sn-glycerol 3-phosphate in the cytosol. 1-tetradec-7-enoyl-sn-glycerol 3-phosphate O-acyltransferase (n-C14:1) (EC 2.3.1.51), encoded by WP_000965712.1 or A17G_RS01245.
- CTP + H+ + 1,2-ditetradec-7-enoyl-sn-glycerol 3-phosphate → CDP-1,2-ditetradec-7-enoylglycerol + Diphosphate in the cytosol. CDP-diacylglycerol synthetase (n-C14:1) (EC 2.7.7.41), encoded by A17G_RS09720 or A17G_RS22080 or WP_000922446.1.
- CDP-1,2-ditetradec-7-enoylglycerol + H2O → CMP + 2 H+ + 1,2-ditetradec-7-enoyl-sn-glycerol 3-phosphate in the cytosol. CDP-Diacylglycerol pyrophostatase (n-C14:1) (EC 3.6.1.26), encoded by A17G_RS18660.
- CDP-1,2-ditetradec-7-enoylglycerol + Glycerol 3-phosphate → CMP + H+ + Phosphatidylglycerophosphate (ditetradec-7-enoyl, n-C14:1) in the cytosol. Phosphatidylglycerol synthase (n-C14:1) (EC 2.7.8.5), encoded by WP_001160187.1 or A17G_RS09725 or A17G_RS07035.
- H2O + Phosphatidylglycerophosphate (ditetradec-7-enoyl, n-C14:1) → Phosphatidylglycerol (ditetradec-7-enoyl, n-C14:1) + phosphate in the cytosol. phosphatidylglycerol phosphate phosphatase (n-C14:1) (EC 3.1.3.27), encoded by (WP_000154044.1 or A17G_RS15270) or (WP_001256538.1 or A17G_RS11005).
- CDP-1,2-ditetradec-7-enoylglycerol + L-serine → CMP + H+ + phosphatidylserine (ditetradec-7-enoyl, n-C14:1) in the cytosol. Phosphatidylserine syntase (n-C14:1) (EC 2.7.8.8), encoded by A17G_RS03695.
- H+ + phosphatidylserine (ditetradec-7-enoyl, n-C14:1) → CO2 + phosphatidylethanolamine (ditetradec-7-enoyl, n-C14:1) in the cytosol. Phosphatidylserine decarboxylase (n-C14:1) (EC 4.1.1.65), encoded by A17G_RS17385.
- 1-tetradec-7-enoyl-sn-glycerol 3-phosphate + H2O → Glycerol 3-phosphate + H+ + tetradecenoate (n-C14:1) in the cytosol. Lysophospholipase L1 (2-acylglycerophosphotidate, n-C14:1) (EC 3.1.1.5), encoded by A17G_RS19120 or WP_000487654.1.
- Glycerol 3-phosphate + Palmitoyl-ACP (n-C16:0ACP) → 1-hexadecanoyl-sn-glycerol 3-phosphate + acyl carrier protein in the cytosol. glycerol-3-phosphate acyltransferase (C16:0) (EC 2.3.1.15), encoded by (WP_001272796.1 or A17G_RS17990) or (A17G_RS01020 and A17G_RS11805).
- 1-hexadecanoyl-sn-glycerol 3-phosphate + Palmitoyl-CoA (n-C16:0CoA) → CoA + 1,2-dihexadecanoyl-sn-glycerol 3-phosphate in the cytosol. palmitoyl-1-acylglycerol-3-phosphate O-acyltransferase (EC 2.3.1.51), encoded by A17G_RS01245 or WP_000965712.1.
- CTP + H+ + 1,2-dihexadecanoyl-sn-glycerol 3-phosphate → CDP-1,2-dihexadecanoylglycerol + Diphosphate in the cytosol. CDP-diacylglycerol synthetase (n-C16:0) (EC 2.7.7.41), encoded by WP_000922446.1 or A17G_RS22080 or A17G_RS09720.
- CDP-1,2-dihexadecanoylglycerol + H2O → CMP + 2 H+ + 1,2-dihexadecanoyl-sn-glycerol 3-phosphate in the cytosol. CDP-Diacylglycerol pyrophostatase (n-C16:0) (EC 3.6.1.26), encoded by A17G_RS18660.
- CDP-1,2-dihexadecanoylglycerol + Glycerol 3-phosphate → CMP + H+ + Phosphatidylglycerophosphate (dihexadecanoyl, n-C16:0) in the cytosol. Phosphatidylglycerol synthase (n-C16:0) (EC 2.7.8.5), encoded by WP_001160187.1 or A17G_RS09725 or A17G_RS07035.
- H2O + Phosphatidylglycerophosphate (dihexadecanoyl, n-C16:0) → Phosphatidylglycerol (dihexadecanoyl, n-C16:0) + phosphate in the cytosol. phosphatidylglycerol phosphate phosphatase (n-C16:0) (EC 3.1.3.27), encoded by (WP_000154044.1 or A17G_RS15270) or (A17G_RS11005 or WP_001256538.1).
- CDP-1,2-dihexadecanoylglycerol + L-serine → CMP + H+ + phosphatidylserine (dihexadecanoyl, n-C16:0) in the cytosol. Phosphatidylserine syntase (n-C16:0) (EC 2.7.8.8), encoded by A17G_RS03695.
- H+ + phosphatidylserine (dihexadecanoyl, n-C16:0) → CO2 + phosphatidylethanolamine (dihexadecanoyl, n-C16:0) in the cytosol. Phosphatidylserine decarboxylase (n-C16:0) (EC 4.1.1.65), encoded by A17G_RS17385.
- 1-hexadecanoyl-sn-glycerol 3-phosphate + Palmitoyl-ACP (n-C16:0ACP) → acyl carrier protein + 1,2-dihexadecanoyl-sn-glycerol 3-phosphate in the cytosol. 1-hexadecanoyl-sn-glycerol 3-phosphate O-acyltransferase (n-C16:0) (EC 2.3.1.51), encoded by A17G_RS01245 or WP_000965712.1.
- 1-hexadecanoyl-sn-glycerol 3-phosphate + H2O → Glycerol 3-phosphate + H+ + Hexadecanoate (n-C16:0) in the cytosol. Lysophospholipase L1 (2-acylglycerophosphotidate, n-C16:0) (EC 3.1.1.5), encoded by WP_000487654.1 or A17G_RS19120.
- Glycerol 3-phosphate + cis-hexadec-9-enoyl-[acyl-carrier protein] (n-C16:1) → 1-hexadec-9-enoyl-sn-glycerol 3-phosphate + acyl carrier protein in the cytosol. glycerol-3-phosphate acyltransferase (C16:1) (EC 2.3.1.15), encoded by (A17G_RS17990 or WP_001272796.1) or (A17G_RS11805 and A17G_RS01020).
- 1-hexadec-9-enoyl-sn-glycerol 3-phosphate + cis-hexadec-9-enoyl-[acyl-carrier protein] (n-C16:1) → acyl carrier protein + 1,2-dihexadec-9-enoyl-sn-glycerol 3-phosphate in the cytosol. 1-hexadec-7-enoyl-sn-glycerol 3-phosphate O-acyltransferase (n-C16:1) (EC 2.3.1.51), encoded by A17G_RS01245 or WP_000965712.1.
- CTP + H+ + 1,2-dihexadec-9-enoyl-sn-glycerol 3-phosphate → CDP-1,2-dihexadec-9-enoylglycerol + Diphosphate in the cytosol. CDP-diacylglycerol synthetase (n-C16:1) (EC 2.7.7.41), encoded by WP_000922446.1 or A17G_RS22080 or A17G_RS09720.
- CDP-1,2-dihexadec-9-enoylglycerol + H2O → CMP + 2 H+ + 1,2-dihexadec-9-enoyl-sn-glycerol 3-phosphate in the cytosol. CDP-Diacylglycerol pyrophostatase (n-C16:1) (EC 3.6.1.26), encoded by A17G_RS18660.
- CDP-1,2-dihexadec-9-enoylglycerol + Glycerol 3-phosphate → CMP + H+ + Phosphatidylglycerophosphate (dihexadec-9-enoyl, n-C16:1) in the cytosol. Phosphatidylglycerol synthase (n-C16:1) (EC 2.7.8.5), encoded by A17G_RS09725 or A17G_RS07035 or WP_001160187.1.
- H2O + Phosphatidylglycerophosphate (dihexadec-9-enoyl, n-C16:1) → Phosphatidylglycerol (dihexadec-9-enoyl, n-C16:1) + phosphate in the cytosol. phosphatidylglycerol phosphate phosphatase (n-C16:1) (EC 3.1.3.27), encoded by (WP_000154044.1 or A17G_RS15270) or (WP_001256538.1 or A17G_RS11005).
- CDP-1,2-dihexadec-9-enoylglycerol + L-serine → CMP + H+ + phosphatidylserine (dihexadec-9-enoyl, n-C16:1) in the cytosol. Phosphatidylserine syntase (n-C16:1) (EC 2.7.8.8), encoded by A17G_RS03695.
- H+ + phosphatidylserine (dihexadec-9-enoyl, n-C16:1) → CO2 + phosphatidylethanolamine (dihexadec-9enoyl, n-C16:1) in the cytosol. Phosphatidylserine decarboxylase (n-C16:1) (EC 4.1.1.65), encoded by A17G_RS17385.
- 1-hexadec-9-enoyl-sn-glycerol 3-phosphate + H2O → Glycerol 3-phosphate + H+ + Hexadecenoate (n-C16:1) in the cytosol. Lysophospholipase L1 (2-acylglycerophosphotidate, n-C16:1) (EC 3.1.1.5), encoded by WP_000487654.1 or A17G_RS19120.
- Glycerol 3-phosphate + Octadecanoyl-ACP (n-C18:0ACP) → 1-octadecanoyl-sn-glycerol 3-phosphate + acyl carrier protein in the cytosol. glycerol-3-phosphate acyltransferase (C18:0) (EC 2.3.1.15), encoded by (WP_001272796.1 or A17G_RS17990) or (A17G_RS01020 and A17G_RS11805).
- 1-octadecanoyl-sn-glycerol 3-phosphate + Stearoyl-CoA (n-C18:0CoA) → CoA + 1,2-dioctadecanoyl-sn-glycerol 3-phosphate in the cytosol. stearoyl-1-acylglycerol-3-phosphate O-acyltransferase (EC 2.3.1.51), encoded by WP_000965712.1 or A17G_RS01245.
- CTP + H+ + 1,2-dioctadecanoyl-sn-glycerol 3-phosphate → CDP-1,2-dioctadecanoylglycerol + Diphosphate in the cytosol. CDP-diacylglycerol synthetase (n-C18:0) (EC 2.7.7.41), encoded by A17G_RS09720 or WP_000922446.1 or A17G_RS22080.
- CDP-1,2-dioctadecanoylglycerol + H2O → CMP + 2 H+ + 1,2-dioctadecanoyl-sn-glycerol 3-phosphate in the cytosol. CDP-Diacylglycerol pyrophostatase (n-C18:0) (EC 3.6.1.26), encoded by A17G_RS18660.
- CDP-1,2-dioctadecanoylglycerol + Glycerol 3-phosphate → CMP + H+ + Phosphatidylglycerophosphate (dioctadecanoyl, n-C18:0) in the cytosol. Phosphatidylglycerol synthase (n-C18:0) (EC 2.7.8.5), encoded by WP_001160187.1 or A17G_RS07035 or A17G_RS09725.
- H2O + Phosphatidylglycerophosphate (dioctadecanoyl, n-C18:0) → Phosphatidylglycerol (dioctadecanoyl, n-C18:0) + phosphate in the cytosol. phosphatidylglycerol phosphate phosphatase (n-C18:0) (EC 3.1.3.27), encoded by (WP_000154044.1 or A17G_RS15270) or (A17G_RS11005 or WP_001256538.1).
- CDP-1,2-dioctadecanoylglycerol + L-serine → CMP + H+ + phosphatidylserine (dioctadecanoyl, n-C18:0) in the cytosol. Phosphatidylserine syntase (n-C18:0) (EC 2.7.8.8), encoded by A17G_RS03695.
- H+ + phosphatidylserine (dioctadecanoyl, n-C18:0) → CO2 + phosphatidylethanolamine (dioctadecanoyl, n-C18:0) in the cytosol. Phosphatidylserine decarboxylase (n-C18:0) (EC 4.1.1.65), encoded by A17G_RS17385.
- 1-octadecanoyl-sn-glycerol 3-phosphate + Octadecanoyl-ACP (n-C18:0ACP) → acyl carrier protein + 1,2-dioctadecanoyl-sn-glycerol 3-phosphate in the cytosol. 1-octadecanoyl-sn-glycerol 3-phosphate O-acyltransferase (n-C18:0) (EC 2.3.1.51), encoded by A17G_RS01245 or WP_000965712.1.
- 1-octadecanoyl-sn-glycerol 3-phosphate + H2O → Glycerol 3-phosphate + H+ + octadecanoate (n-C18:0) in the cytosol. Lysophospholipase L1 (2-acylglycerophosphotidate, n-C18:0) (EC 3.1.1.5), encoded by A17G_RS19120 or WP_000487654.1.
- Glycerol 3-phosphate + cis-octadec-11-enoyl-[acyl-carrier protein] (n-C18:1) → 1-octadec-11-enoyl-sn-glycerol 3-phosphate + acyl carrier protein in the cytosol. glycerol-3-phosphate acyltransferase (C18:1) (EC 2.3.1.15), encoded by (WP_001272796.1 or A17G_RS17990) or (A17G_RS11805 and A17G_RS01020).
- 1-octadec-11-enoyl-sn-glycerol 3-phosphate + cis-octadec-11-enoyl-[acyl-carrier protein] (n-C18:1) → acyl carrier protein + 1,2-dioctadec-11-enoyl-sn-glycerol 3-phosphate in the cytosol. 1-octadec-7-enoyl-sn-glycerol 3-phosphate O-acyltransferase (n-C18:1) (EC 2.3.1.51), encoded by WP_000965712.1 or A17G_RS01245.
- CTP + H+ + 1,2-dioctadec-11-enoyl-sn-glycerol 3-phosphate → CDP-1,2-dioctadec-11-enoylglycerol + Diphosphate in the cytosol. CDP-diacylglycerol synthetase (n-C18:1) (EC 2.7.7.41), encoded by A17G_RS22080 or WP_000922446.1 or A17G_RS09720.
- CDP-1,2-dioctadec-11-enoylglycerol + H2O → CMP + 2 H+ + 1,2-dioctadec-11-enoyl-sn-glycerol 3-phosphate in the cytosol. CDP-Diacylglycerol pyrophostatase (n-C18:1) (EC 3.6.1.26), encoded by A17G_RS18660.
- CDP-1,2-dioctadec-11-enoylglycerol + Glycerol 3-phosphate → CMP + H+ + Phosphatidylglycerophosphate (dioctadec-11-enoyl, n-C18:1) in the cytosol. Phosphatidylglycerol synthase (n-C18:1) (EC 2.7.8.5), encoded by A17G_RS07035 or A17G_RS09725 or WP_001160187.1.
- H2O + Phosphatidylglycerophosphate (dioctadec-11-enoyl, n-C18:1) → Phosphatidylglycerol (dioctadec-11-enoyl, n-C18:1) + phosphate in the cytosol. phosphatidylglycerol phosphate phosphatase (n-C18:1) (EC 3.1.3.27), encoded by (A17G_RS15270 or WP_000154044.1) or (A17G_RS11005 or WP_001256538.1).
- CDP-1,2-dioctadec-11-enoylglycerol + L-serine → CMP + H+ + phosphatidylserine (dioctadec-11-enoyl, n-C18:1) in the cytosol. Phosphatidylserine syntase (n-C18:1) (EC 2.7.8.8), encoded by A17G_RS03695.
- H+ + phosphatidylserine (dioctadec-11-enoyl, n-C18:1) → CO2 + phosphatidylethanolamine (dioctadec-11-enoyl, n-C18:1) in the cytosol. Phosphatidylserine decarboxylase (n-C18:1) (EC 4.1.1.65), encoded by A17G_RS17385.
- 1-octadec-11-enoyl-sn-glycerol 3-phosphate + H2O → Glycerol 3-phosphate + H+ + octadecenoate (n-C18:1) in the cytosol. Lysophospholipase L1 (2-acylglycerophosphotidate, n-C18:1) (EC 3.1.1.5), encoded by WP_000487654.1 or A17G_RS19120.
- fa4coa,Anteiso-C15:0 CoA Anteisopentadecanoyl-CoA + Glycerol 3-phosphate + H+ → 1-anteisopentadecanoyl-sn-glycerol 3-phosphate (12-methyl-tetradecanoyl, anteiso-C15) + CoA in the cytosol. anteisopentadecanoyl-glycerol-3-phosphate O-acyltransferase (EC 2.3.1.15), encoded by (WP_001272796.1 or A17G_RS17990) or (A17G_RS01020 and A17G_RS11805).
- 1-anteisopentadecanoyl-sn-glycerol 3-phosphate (12-methyl-tetradecanoyl, anteiso-C15) + fa4coa,Anteiso-C15:0 CoA Anteisopentadecanoyl-CoA → CoA + H+ + 1,2-dianteisopentadecanoyl-sn-glycerol 3-phosphate (12-methyl-tetradecanoyl, anteiso-C15) in the cytosol. anteisopentadecanoyl-1-acylglycerol-3-phosphate O-acyltransferase (EC 2.3.1.51), encoded by WP_000965712.1 or A17G_RS01245.
- CTP + H+ + 1,2-dianteisopentadecanoyl-sn-glycerol 3-phosphate (12-methyl-tetradecanoyl, anteiso-C15) → CDP-1,2-dianteisopentadecanoylglycerol (12-methyl-tetradecanoyl, anteiso-C15) + Diphosphate in the cytosol. anteisopentadecanoyl-phosphatidate cytidylyltransferase (EC 2.7.7.41), encoded by A17G_RS09720 or A17G_RS22080 or WP_000922446.1.
- CDP-1,2-dianteisopentadecanoylglycerol (12-methyl-tetradecanoyl, anteiso-C15) + Glycerol 3-phosphate → CMP + H+ + Phosphatidylglycerophosphate (12-methyl-tetradecanoyl, anteiso-C15) in the cytosol. anteisopentadecanoyl-CDPdiacylglycerolsn-glycerol-3-phosphate 3-phosphatidyltransferase (EC 2.7.8.5), encoded by A17G_RS09725 or A17G_RS07035 or WP_001160187.1.
- H2O + Phosphatidylglycerophosphate (12-methyl-tetradecanoyl, anteiso-C15) → Phosphatidylglycerol (12-methyl-tetradecanoyl, anteiso-C15) + phosphate in the cytosol. anteisopentadecanoyl-Phosphatidylglycerophosphate phosphohydrolase (EC 3.1.3.27), encoded by (WP_000154044.1 or A17G_RS15270) or (WP_001256538.1 or A17G_RS11005).
- CDP-1,2-dianteisopentadecanoylglycerol (12-methyl-tetradecanoyl, anteiso-C15) + L-serine → CMP + H+ + Phosphatidylserine (12-methyl-tetradecanoyl, anteiso-C15) in the cytosol. anteisopentadecanoyl-CDPdiacylglycerol-serine O-phosphatidyltransferase (EC 2.7.8.8), encoded by A17G_RS03695.
- H+ + Phosphatidylserine (12-methyl-tetradecanoyl, anteiso-C15) → CO2 + Phosphatidylethanolamine (12-methyl-tetradecanoyl, anteiso-C15) in the cytosol. anteisopentadecanoyl-phosphatidylserine decarboxylase (EC 4.1.1.65), encoded by A17G_RS17385.
- fa12coa,Anteiso-C17:0 CoA Anteisoheptadecanoyl-CoA + Glycerol 3-phosphate → 1-anteisoheptadecanoyl-sn-glycerol 3-phosphate (14-methyl-hexadecanoyl, anteiso-C17) + CoA in the cytosol. anteisoheptadecanoyl-glycerol-3-phosphate O-acyltransferase (EC 2.3.1.15), encoded by (A17G_RS17990 or WP_001272796.1) or (A17G_RS01020 and A17G_RS11805).
- 1-anteisoheptadecanoyl-sn-glycerol 3-phosphate (14-methyl-hexadecanoyl, anteiso-C17) + fa12coa,Anteiso-C17:0 CoA Anteisoheptadecanoyl-CoA → CoA + 1,2-dianteisoheptadecanoyl-sn-glycerol 3-phosphate (14-methyl-hexadecanoyl, anteiso-C17) in the cytosol. anteisoheptadecanoyl-1-acylglycerol-3-phosphate O-acyltransferase (EC 2.3.1.51), encoded by WP_000965712.1 or A17G_RS01245.
- CTP + H+ + 1,2-dianteisoheptadecanoyl-sn-glycerol 3-phosphate (14-methyl-hexadecanoyl, anteiso-C17) → CDP-1,2-dianteisoheptadecanoylglycerol (14-methyl-hexadecanoyl, anteiso-C17) + Diphosphate in the cytosol. anteisoheptadecanoyl-phosphatidate cytidylyltransferase (EC 2.7.7.41), encoded by A17G_RS22080 or WP_000922446.1 or A17G_RS09720.
- CDP-1,2-dianteisoheptadecanoylglycerol (14-methyl-hexadecanoyl, anteiso-C17) + Glycerol 3-phosphate → CMP + H+ + Phosphatidylglycerophosphate (14-methyl-hexadecanoyl, anteiso-C17) in the cytosol. anteisoheptadecanoyl-CDPdiacylglycerolsn-glycerol-3-phosphate 3-phosphatidyltransferase (EC 2.7.8.5), encoded by A17G_RS09725 or A17G_RS07035 or WP_001160187.1.
- H2O + Phosphatidylglycerophosphate (14-methyl-hexadecanoyl, anteiso-C17) → Phosphatidylglycerol (14-methyl-hexadecanoyl, anteiso-C17) + phosphate in the cytosol. anteisoheptadecanoyl-Phosphatidylglycerophosphate phosphohydrolase (EC 3.1.3.27), encoded by (A17G_RS15270 or WP_000154044.1) or (WP_001256538.1 or A17G_RS11005).
- CDP-1,2-dianteisoheptadecanoylglycerol (14-methyl-hexadecanoyl, anteiso-C17) + L-serine → CMP + H+ + Phosphatidylserine (14-methyl-hexadecanoyl, anteiso-C17) in the cytosol. anteisoheptadecanoyl-CDPdiacylglycerol-serine O-phosphatidyltransferase (EC 2.7.8.8), encoded by A17G_RS03695.
- H+ + Phosphatidylserine (14-methyl-hexadecanoyl, anteiso-C17) → CO2 + Phosphatidylethanolamine (14-methyl-hexadecanoyl, anteiso-C17) in the cytosol. anteisoheptadecanoyl-phosphatidylserine decarboxylase (EC 4.1.1.65), encoded by A17G_RS17385.